Cyanoamino acid metabolism in an organism or community that the file does not name
Subsystem of 1496.5705.PATRIC.KEGGprot.bhi (csbl/cdifficile_diet_interactions), a genome-scale metabolic model of an organism or community that the file does not name. It holds 5 reactions and 4 genes.
The model file names no subsystems; reactions are grouped by the subsystem or pathway that their identifiers have in BiGG, VMH, KEGG or MetaCyc, so a group may be only a fragment of its pathway.
The model names genes by KEGG entries, such as now:GBF35_11770. These are probably homologs, not this organism's own genes.

1. (R)-Prunasin beta-D-glucohydrolase (rxn15343_c), EC 3.2.1.118
   H2O + (R)-Prunasin ⇌ Mandelonitrile + ALPHA-D-GLUCOSE  (cytosol)
   Genes: now:GBF35_11770

2. amygdalin beta-glucosidase (rxn15387_c), EC 3.2.1.117
   (R)-Prunasin + ALPHA-D-GLUCOSE ⇌ (R)-Amygdalin + H2O  (cytosol)
   Genes: now:GBF35_11770

3. alpha-Aminopropiononitrile aminohydrolase (rxn15410_c), EC 3.5.5.1
   alpha-Aminopropiononitrile + 2 H2O + H+ ⇌ NH3 + D-Alanine  (cytosol)
   Genes: lrs:PX52LOC_04805 or cdf:CD630_28420

4. gamma-Amino-gamma-cyanobutanoate aminohydrolase (rxn15274_c), EC 3.5.5.1
   4-Amino-4-cyanobutanoic acid + 2 H2O ⇌ NH3 + D-Glutamate  (cytosol)
   Genes: lrs:PX52LOC_04805 or cdf:CD630_28420

5. (5-Glutamyl)-peptide:amino-acid 5-glutamyltransferase (rxn02791_c), EC 2.3.2.2
   L-3-Cyanoalanine + L-Glutamate ⇌ gamma-Glutamyl-beta-cyanoalanine + H2O  (cytosol)
   Genes: cdf:CD630_15340

Genes: now:GBF35_11770, lrs:PX52LOC_04805, cdf:CD630_28420, cdf:CD630_15340